D-Amino acid metabolism - Brevibacillus sp. NSP2.1
KEGG pathway brep00470
Organism: Brevibacillus sp. NSP2.1 (Prokaryotes > Bacteria > Bacilli > Brevibacillus)
Genes are placed on KEGG's reference pathway by orthology. The organism may not use every step.
Only part of this genome's gene assignments is listed here.
Class: Metabolism > Metabolism of other amino acids

[Reactions]
  D-Arginine => D-Ornithine. D-Arginine + H2O <=> D-Ornithine + Urea (R02458, EC 3.5.3.10). Catalysed by guanidinobutyrase / D-arginase: speB (M655_006435).
  D-Ornithine <=> 5-Amino-2-oxopentanoic acid. D-Ornithine + 2-Oxo acid <=> 5-Amino-2-oxopentanoic acid + D-Amino acid (R02459, EC 2.6.1.21). Catalysed by D-alanine transaminase: dat (M655_016160).
  D-Arginine <=> 5-Guanidino-2-oxopentanoate. D-Arginine + 2-Oxo acid <=> 5-Guanidino-2-oxopentanoate + D-Amino acid (R02924, EC 2.6.1.21). Catalysed by D-alanine transaminase: dat.
  L-Alanine <=> D-Alanine (R00401, EC 5.1.1.1). Catalysed by alanine racemase: alr (M655_025370).
  D-Alanine <=> Pyruvate. D-Alanine + 2-Oxoglutarate <=> Pyruvate + D-Glutamate (R01148, EC 2.6.1.21). Catalysed by D-alanine transaminase: dat.
  D-Alanine <=> Pyruvate. D-Amino acid + Pyruvate <=> 2-Oxo acid + D-Alanine (R01344, EC 2.6.1.21). Catalysed by D-alanine transaminase: dat.
  D-Glutamine => D-Glutamate. D-Glutamine + H2O <=> D-Glutamate + Ammonia (R01579, EC 3.5.1.2). Catalysed by phosphoribosylformylglycinamidine synthase subunit PurQ / glutaminase: purQ (M655_024405).
  L-Glutamate <=> D-Glutamate (R00260, EC 5.1.1.3). Catalysed by glutamate racemase: racE (M655_018620).
  D-Phenylalanine <=> Phenylpyruvate. D-Phenylalanine + 2-Oxoglutarate <=> Phenylpyruvate + D-Glutamate (R01582, EC 2.6.1.21). Catalysed by D-alanine transaminase: dat.
  meso-2,6-Diaminoheptanedioate => L-Lysine. meso-2,6-Diaminoheptanedioate <=> L-Lysine + CO2 (R00451, EC 4.1.1.20). Catalysed by diaminopimelate decarboxylase: lysA (M655_015670).
  D-Lysine => 6-Amino-2-oxohexanoate. D-Lysine + 2-Oxo acid <=> 6-Amino-2-oxohexanoate + D-Amino acid (R02851, EC 2.6.1.21). Catalysed by D-alanine transaminase: dat.
